Nostoc_sp__PCC_7107_net_KBase_model (jackmeersman/ComputationalBiologyResearch): Folate biosynthesis
Organism: Nostoc sp. PCC 7107
16 reactions and 17 genes.
The model file names no subsystems; reactions are grouped by the subsystem or pathway that their identifiers have in BiGG, VMH, KEGG or MetaCyc, so a group may be only a fragment of its pathway.

1. Tetrahydrobiopterin:NADP+ oxidoreductase (rxn01324_c0), EC 1.1.1.153
   NADP + Tetrahydrobiopterin ⇌ NADPH + H+ + 6-Lactoyl-5,6,7,8-tetrahydropterin  (cytosol_0)
   Genes: ((kb|g.26316.CDS.1049)) or ((kb|g.26316.CDS.1049))

2. 6-Lactoyl-5,6,7,8-tetrahydropterin:NADP+ 2'-oxidoreductase (rxn02985_c0), EC 1.1.1.153, 1.1.1.220
   NADP + 6-Lactoyl-5,6,7,8-tetrahydropterin ⇌ NADPH + H+ + 6-Pyruvoyltetrahydropterin  (cytosol_0)
   Genes: ((kb|g.26316.CDS.1049)) or ((kb|g.26316.CDS.1049))

3. 2 amino 4 hydroxy 6 erythro 1 2 3 trihydroxypropyl dihydropteridine triphosphate lyase (rxn02986_c0), EC 4.2.3.12
   7,8-Dihydroneopterin 3'-triphosphate ⇌ Triphosphate + 6-Pyruvoyltetrahydropterin  (cytosol_0)
   Genes: kb|g.26316.CDS.212

4. chorismate:L-glutamine aminotransferase (rxn01257_c0), EC 2.6.1.85
   L-Glutamine + Chorismate ⇌ L-Glutamate + ADC  (cytosol_0)
   Genes: ((kb|g.26316.CDS.5877)) or ((kb|g.26316.CDS.2347 or kb|g.26316.CDS.2179))

5. 7,8-dihydropteroate:L-glutamate ligase (ADP-forming) (rxn01603_c0), EC 6.3.2.12, 6.3.2.17
   ATP + L-Glutamate + Dihydropteroate → ADP + Phosphate + H+ + Dihydrofolate  (cytosol_0)
   Genes: (kb|g.26316.CDS.1336) and (kb|g.26316.CDS.1336)

6. Tetrahydrofolate:L-glutamate gamma-ligase (ADP-forming) (rxn00689_c0), EC 6.3.2.17
   ATP + L-Glutamate + Tetrahydrofolate → ADP + Phosphate + H+ + THF-L-glutamate  (cytosol_0)
   Genes: (kb|g.26316.CDS.1336) and (kb|g.26316.CDS.1336)

7. 4-amino-4-deoxychorismate pyruvate-lyase (rxn03841_c0), EC 4.1.3.38
   ADC → Pyruvate + H+ + ABEE  (cytosol_0)
   Genes: kb|g.26316.CDS.4672

8. 2 amino 4 hydroxy 6 hydroxymethyl 7 8 dihydropteridine diphosphate 4 aminobenzoate 2 amino 4 hydroxydihydropteridine 6 methenyltransferase (rxn02201_c0), EC 2.5.1.15
   ABEE + 2-Amino-4-hydroxy-6-hydroxymethyl-7-8-dihydropteridinediphosphate → PPi + H+ + Dihydropteroate  (cytosol_0)
   Genes: kb|g.26316.CDS.2742

9. 2 amino 4 hydroxy 6 hydroxymethyl 7 8 dihydropteridine 4 aminobenzoate 2 amino 4 hydroxydihydropteridine 6 methenyltransferase (rxn02200_c0), EC 2.5.1.15
   ABEE + 6-hydroxymethyl dihydropterin ⇌ H2O + Dihydropteroate  (cytosol_0)
   Genes: kb|g.26316.CDS.2742

10. GTP 8 9 hydrolase (rxn00302_c0), EC 3.5.4.16
   H2O + GTP → Formamidopyrimidine nucleoside triphosphate  (cytosol_0)
   Genes: kb|g.26316.CDS.1442

11. formamidopyrimidine nucleoside triphosphate amidohydrolase (rxn03419_c0), EC 3.5.4.16
   H2O + Formamidopyrimidine nucleoside triphosphate ⇌ Formate + H+ + 2,5-Diaminopyrimidine nucleoside triphosphate  (cytosol_0)
   Genes: kb|g.26316.CDS.1442

12. 2 5 Diaminopyrimidine nucleoside triphosphate mutase (rxn03421_c0), EC 3.5.4.16
   2,5-Diaminopyrimidine nucleoside triphosphate ⇌ 2,5-Diamino-6-(5'-triphosphoryl-3',4'-trihydroxy-2'-oxopentyl)- amino-4-oxopyrimidine  (cytosol_0)
   Genes: kb|g.26316.CDS.1442

13. 2 Amino 4 hydroxy 6 erythro 1 2 3 trihydroxypropyl dihydropteridine triphosphate hydrolase (rxn03174_c0), EC 3.5.4.16
   2,5-Diamino-6-(5'-triphosphoryl-3',4'-trihydroxy-2'-oxopentyl)- amino-4-oxopyrimidine → H2O + 7,8-Dihydroneopterin 3'-triphosphate  (cytosol_0)
   Genes: kb|g.26316.CDS.1442

14. 2 Amino 4 hydroxy 6 erythro 1 2 3 trihydroxypropyl dihydropteridine triphosphate phosphohydrolase alkaline optimum (rxn03167_c0), EC 3.1.3.1
   3 H2O + 7,8-Dihydroneopterin 3'-triphosphate → 3 Phosphate + 3 H+ + Dihydroneopterin  (cytosol_0)
   Genes: kb|g.26316.CDS.4999 or kb|g.26316.CDS.2838 or kb|g.26316.CDS.5795 or kb|g.26316.CDS.2360 or kb|g.26316.CDS.2773 or kb|g.26316.CDS.5374

15. 2 amino 4 hydroxy 6 D erythro 1 2 3 trihydroxypropyl 7 8 dihydropteridine glycolaldehyde lyase (rxn02504_c0), EC 4.1.2.25
   Dihydroneopterin ⇌ Glycolaldehyde + 6-hydroxymethyl dihydropterin  (cytosol_0)
   Genes: kb|g.26316.CDS.5691

16. ATP 2 amino 4 hydroxy 6 hydroxymethyl 7 8 dihydropteridine 6 pyrophosphotransferase (rxn02503_c0), EC 2.7.6.3
   ATP + 6-hydroxymethyl dihydropterin ⇌ AMP + H+ + 2-Amino-4-hydroxy-6-hydroxymethyl-7-8-dihydropteridinediphosphate  (cytosol_0)
   Genes: kb|g.26316.CDS.4425

Genes: kb|g.26316.CDS.2742, kb|g.26316.CDS.5691, kb|g.26316.CDS.1442, kb|g.26316.CDS.1049, kb|g.26316.CDS.4425, kb|g.26316.CDS.212, kb|g.26316.CDS.4999, kb|g.26316.CDS.2838, kb|g.26316.CDS.5795, kb|g.26316.CDS.2360, kb|g.26316.CDS.2773, kb|g.26316.CDS.5374, kb|g.26316.CDS.4672, kb|g.26316.CDS.5877, kb|g.26316.CDS.2347, kb|g.26316.CDS.2179, kb|g.26316.CDS.1336